A KEGG organism pathway
Organism: Metamycoplasma faucium (Prokaryotes > Bacteria > Mycoplasmatota > Metamycoplasma)
Derived from the reference map by orthology, which does not show that the pathway is active here.
Only part of this genome's gene assignments is listed here.

## Reactions
- dTMP => dTDP. ATP + dTMP <=> ADP + dTDP (R02094, EC 2.7.4.9). Catalysed by dTMP kinase: tmk (LQ356_03130).
- Inosine <=> Hypoxanthine. Inosine + Orthophosphate <=> Hypoxanthine + alpha-D-Ribose 1-phosphate (R01863, EC 2.4.2.1). Catalysed by purine-nucleoside phosphorylase: deoD (LQ356_01725).
- GMP <=> GDP. ATP + GMP <=> ADP + GDP (R00332, EC 2.7.4.8). Catalysed by guanylate kinase: gmk (LQ356_00365).
- UMP <=> UDP. ATP + UMP <=> ADP + UDP (R00158, EC 2.7.4.22). Catalysed by uridylate kinase: pyrH (LQ356_00460).
- Guanosine <=> Guanine. Guanosine + Orthophosphate <=> Guanine + alpha-D-Ribose 1-phosphate (R02147, EC 2.4.2.1). Catalysed by purine-nucleoside phosphorylase: deoD.
- Hypoxanthine => IMP. IMP + Diphosphate <=> Hypoxanthine + 5-Phospho-alpha-D-ribose 1-diphosphate (R01132, EC 2.4.2.8). Catalysed by hypoxanthine phosphoribosyltransferase: hpt (LQ356_02750).
- Deoxyguanosine <=> Guanine. Deoxyguanosine + Orthophosphate <=> Guanine + 2-Deoxy-D-ribose 1-phosphate (R01969, EC 2.4.2.1). Catalysed by purine-nucleoside phosphorylase: deoD.
- Guanine => GMP. GMP + Diphosphate <=> Guanine + 5-Phospho-alpha-D-ribose 1-diphosphate (R01229, EC 2.4.2.8). Catalysed by hypoxanthine phosphoribosyltransferase: hpt.
- dGMP <=> dGDP. ATP + dGMP <=> ADP + dGDP (R02090, EC 2.7.4.8). Catalysed by guanylate kinase: gmk.
- Uracil => UMP. UMP + Diphosphate <=> Uracil + 5-Phospho-alpha-D-ribose 1-diphosphate (R00966, EC 2.4.2.9). Catalysed by uracil phosphoribosyltransferase: upp (LQ356_01710).
- Uridine <=> Uracil. Uridine + Orthophosphate <=> Uracil + alpha-D-Ribose 1-phosphate (R01876, EC 2.4.2.2). Catalysed by pyrimidine-nucleoside phosphorylase: LQ356_01720.
- CMP <=> CDP. ATP + CMP <=> ADP + CDP (R00512, EC 2.7.4.25). Catalysed by CMP/dCMP kinase: cmk (LQ356_02350).
- Cytidine <=> Cytosine. Cytidine + Orthophosphate <=> Cytosine + alpha-D-Ribose 1-phosphate (R02296, EC 2.4.2.2). Catalysed by pyrimidine-nucleoside phosphorylase: LQ356_01720.
- dUMP => dUDP. ATP + dUMP <=> ADP + dUDP (R02098, EC 2.7.4.9). Catalysed by dTMP kinase: tmk.
- dCMP <=> dCDP. ATP + dCMP <=> ADP + dCDP (R01665, EC 2.7.4.25). Catalysed by CMP/dCMP kinase: cmk.
- Thymidine <=> Thymine. Thymidine + Orthophosphate <=> Thymine + 2-Deoxy-D-ribose 1-phosphate (R01570, EC 2.4.2.2). Catalysed by pyrimidine-nucleoside phosphorylase: LQ356_01720.
- Adenosine <=> Adenine. Adenosine + Orthophosphate <=> Adenine + alpha-D-Ribose 1-phosphate (R01561, EC 2.4.2.1). Catalysed by purine-nucleoside phosphorylase: deoD.
- Xanthine => Xanthosine 5'-phosphate. Xanthosine 5'-phosphate + Diphosphate <=> Xanthine + 5-Phospho-alpha-D-ribose 1-diphosphate (R02142, EC 2.4.2.8). Catalysed by hypoxanthine phosphoribosyltransferase: hpt.
- Xanthosine <=> Xanthine. Xanthosine + Orthophosphate <=> Xanthine + alpha-D-Ribose 1-phosphate (R02297, EC 2.4.2.1). Catalysed by purine-nucleoside phosphorylase: deoD.
- Deoxyinosine <=> Hypoxanthine. Deoxyinosine + Orthophosphate <=> Hypoxanthine + 2-Deoxy-D-ribose 1-phosphate (R02748, EC 2.4.2.1). Catalysed by purine-nucleoside phosphorylase: deoD.
- Deoxyadenosine <=> Adenine. Deoxyadenosine + Orthophosphate <=> Adenine + 2-Deoxy-D-ribose 1-phosphate (R02557, EC 2.4.2.1). Catalysed by purine-nucleoside phosphorylase: deoD.

The pathway described above: Nucleotide metabolism - Metamycoplasma faucium
KEGG pathway mfau01232
Class: Pathway map
